# O-Antigen repeat unit biosynthesis - Brucella suis bv. 2 PT09143
KEGG pathway bsup00542
Organism: Brucella suis bv. 2 PT09143 (Prokaryotes > Bacteria > Alphaproteobacteria > Brucella)
Genes are placed on KEGG's reference pathway by orthology. The organism may not use every step.
Class: Metabolism > Glycan biosynthesis and metabolism

O-antigen is a repetitive glycan polymer synthesized as the most variable part in the lipopolysaccharide (LPS) biosynthesis (map00541). Structural diversity of O-antigen repeat units results from genetic diversity as summarized here for completely sequenced Escherichia coli genomes, many of which are for pathogenic strains.

Genes
BSPT1_II0383: Undecaprenyl-phosphate N-acetylglucosaminyl 1-phosphate transferase [K02851; EC 2.7.8.33, 2.7.8.35]
